Cardiolipin Biosynthesis CL(15:0/15:1(9Z)/20:1(13Z)/20:1(11Z)) (SMP0010874, PW011732)

Organism: Saccharomyces cerevisiae
Category: Metabolite Pathway / Metabolic

Description
The biosynthesis of cardiolipin (CL) begins in the endoplasmic reticulum. Glycerone phosphate interacts with an NADPH resulting in the release of NADP and glycerol 3-phosphate. Glycerol 3-phosphate reacts with glycerol-3-phosphate O-acyltransferase resulting in the release of 1-acyl-sn-glycerol 3-phosphate (lysophosphatidic acid or LysoPA). The resulting compound reacts with an acyl-CoA via lysophosphatidate acyltransferase, resulting in the release of a phosphatidic acid (PA or 1,2-diacyl-sn-glycerol 3-phosphate). Phosphatidic acid is transported to the mitochondrial outer membrane. Once in, it gets transported into the mitochondrial inner membrane. The phosphatidic acid reacts with cytidine triphosphate through a phosphatidate cytidyltransferase resulting in the release of a CDP-diacylglycerol (CDP-DG). The resulting compound reacts with a glycerol 3-phosphate through a CDP-diacylglycerol-glycerol-3-phosphate 3-phosphatidyltransferase resulting in the release of cytidine monophosphate and phosphatidylglycerophosphate (PGP). PGP reacts with phosphatidylglycerophosphatase GEP4 resulting in the release of phosphatidylglycerol (PG). PG reacts with a CDP-DG through a cardiolipin synthase resulting in the release of CL and cytidine monophosphate. Cardiolipin remodelling begins with the removal of an acyl chain to form 1-monolysocardiolipin (1-MLCL) via the lipase Cld1p. This is followed by the enzyme Taz1p transferring an acyl chain from a phospholipid (e.g. phosphatidylcholine) to reform cardiolipin.

Steps
1. Hydrogen Ion + Glycerone phosphate + NADPH => NADP + Glycerol 3-phosphate
2. (2E)-Hexadecenoyl-CoA + Glycerol 3-phosphate => Coenzyme A + 1-palmitoylglycerol 3-phosphate; enzyme: Glycerol-3-phosphate O-acyltransferase (GPT2, SCT1)
3. Palmityl-CoA + 1-palmitoylglycerol 3-phosphate => Coenzyme A + PA(15:0/15:1(9Z)); enzyme: oleoyl-CoA: lysophosphatidate acyltransferase (LOA1, ALE1, TGL4, SLC1, TGL5)
4. Transport: PA(15:0/15:1(9Z)) [Mitochondrial Outer Membrane] => PA(15:0/15:1(9Z)) [Inner Membrane]; transporter: Ups1/Mdm35p heterodimer (UPS1, MDM35)
5. Transport: PA(15:0/15:1(9Z)) [Endoplasmic Reticulum] => PA(15:0/15:1(9Z)) [Mitochondrial Outer Membrane]; transporter: ERMES COMPLEX (MMM1, MDM12, MDM10, MDM34)
6. PA(15:0/15:1(9Z)) + Cytidine triphosphate + Hydrogen Ion => CDP-DG(15:0/15:1(9Z)) + Pyrophosphate; enzyme: Phosphatidate cytidylyltransferase (CDS1, TAM41); EC 2.7.7.41
7. CDP-DG(15:0/15:1(9Z)) + Glycerol 3-phosphate => PGP(15:0/15:1(9Z)) + Cytidine monophosphate + Hydrogen Ion; enzyme: CDP-diacylglycerol--glycerol-3-phosphate 3-phosphatidyltransferase (PGS1); EC 2.7.8.5
8. PGP(15:0/15:1(9Z)) + Water => PG(15:0/15:1(9Z)) + Phosphate; enzyme: Phosphatidylglycerophosphatase GEP4, mitochondrial (GEP4); EC 3.1.3.27
9. PG(15:0/15:1(9Z)) + CDP-DG(20:1(13Z)/20:1(11Z)) => Cytidine monophosphate + CL(15:0/15:1(9Z)/20:1(13Z)/20:1(11Z)) + Hydrogen Ion; enzyme: Cardiolipin synthase (CMP-forming) (CRD1); EC 2.7.8.41
10. CL(15:0/15:1(9Z)/20:1(13Z)/20:1(11Z)) => CL(15:0/15:1(9Z)/20:1(13Z)/20:1(11Z)) (the change is not specified)
11. CL(15:0/15:1(9Z)/20:1(13Z)/20:1(11Z)) => 1-MLCL(0:0/16:0/16:0/16:0); enzyme: lipase Cldp1 (CENPK1137D_3078)
12. 1-MLCL(0:0/16:0/16:0/16:0) => 2-MLCL(16:0/16:0/16:0/0:0)
13. 2-MLCL(16:0/16:0/16:0/0:0) => 2-MLCL(16:0/16:0/16:0/0:0) (the change is not specified)
14. 2-MLCL(16:0/16:0/16:0/0:0) => CL(15:0/15:1(9Z)/20:1(13Z)/20:1(11Z)); enzyme: transacylase Taz1p (CENPK1137D_1833)

Proteins
Glycerol-3-phosphate O-acyltransferase 2 (GPT2, P36148); Glycerol-3-phosphate O-acyltransferase 1 (SCT1, P32784); acyl-CoA:lyso-phospholipid acyltransferase (ALE1, Q08548); Probable 1-acyl-sn-glycerol-3-phosphate acyltransferase (SLC1, P33333); Lipase 4 (TGL4, P36165); Lysophosphatidic acid:oleoyl-CoA acyltransferase 1 (LOA1, Q06508); Lipase 5 (TGL5, Q12043); CDP-diacylglycerol--glycerol-3-phosphate 3-phosphatidyltransferase (PGS1, P25578); Phosphatidate cytidylyltransferase, mitochondrial (TAM41, P53230); Phosphatidylglycerophosphatase GEP4, mitochondrial (GEP4, P38812); Protein UPS1, mitochondrial (UPS1, Q05776); Mitochondrial distribution and morphology protein 34 (MDM34, P53083); Phosphatidate cytidylyltransferase (CDS1, P38221); Mitochondrial distribution and morphology protein 35 (MDM35, O60200); Maintenance of mitochondrial morphology protein 1 (MMM1, P41800); Mitochondrial distribution and morphology protein 10 (MDM10, P18409); Mitochondrial distribution and morphology protein 12 (MDM12, Q92328); Cardiolipin synthase (CMP-forming) (CRD1, Q07560); lipase Cldp1 (CENPK1137D_3078, N1P9W4); transacylase Taz1p (CENPK1137D_1833, N1NWI7)

Metabolites
(2E)-Hexadecenoyl-CoA; 1-MLCL(0:0/16:0/16:0/16:0); 1-palmitoylglycerol 3-phosphate; 2-MLCL(16:0/16:0/16:0/0:0); CDP-DG(15:0/15:1(9Z)); CDP-DG(20:1(13Z)/20:1(11Z)); CL(15:0/15:1(9Z)/20:1(13Z)/20:1(11Z)); Coenzyme A; Cytidine monophosphate; Cytidine triphosphate; Glycerol 3-phosphate; Glycerone phosphate; Hydrogen Ion; NADP; NADPH; PA(15:0/15:1(9Z)); PG(15:0/15:1(9Z)); PGP(15:0/15:1(9Z)); Palmityl-CoA; Phosphate; Pyrophosphate; Water

References
PMID 8196651, PMID 7961476, PMID 15210723, PMID 7476212, PMID 8789261, PMID 9169874, PMID 11544256, PMID 8196765, PMID 24374639, PMID 7608137, PMID 1332308, PMID 8972579, PMID 8203164